Pathway: Homologous recombination - Halobacterium sp. GSL-19
KEGG pathway hags03440
Organism: Halobacterium sp. GSL-19 (Prokaryotes > Archaea > Methanobacteriota > Halobacterium)
Genes are placed on KEGG's reference pathway by orthology. The organism may not use every step.
Class: Genetic Information Processing > Replication and repair

Genes:
JT689_10790: DHH family phosphoesterase [K07462; EC 3.1.-.-]
JT689_01970: single-stranded DNA binding protein [K07466]
